DP (cumbof/muODE): NAD salvage pathway III (to nicotinamide riboside)
Organism: an organism or community that the file does not name
16 reactions and 3 genes.

1. NADP+ 2'-phosphohydrolase, EC 3.1.3.2, 3.1.3.1
   H2O + NADP → Phosphate + NAD  (cytosol)
   Genes: DS996351_1_185 or DS996359_1_10
   KEGG R00118; MetaNetX MNXR101798

2. Adenosine 5'-monophosphate phosphohydrolase, EC 3.1.3.5
   H2O + AMP → Phosphate + Adenosine  (cytosol)
   Genes: DS996359_1_84
   KEGG R00183; MetaNetX MNXR102037

3. Cytidine-5'-monophosphate phosphohydrolase, EC 3.1.3.5
   H2O + CMP → Phosphate + Cytidine  (cytosol)
   Genes: DS996359_1_84
   KEGG R00511; MetaNetX MNXR102034

4. Uridine 5'-monophosphate phosphohydrolase, EC 3.1.3.5
   H2O + UMP → Phosphate + Uridine  (cytosol)
   Genes: DS996359_1_84
   KEGG R00963; MetaNetX MNXR102032

5. Inosine 5'-monophosphate phosphohydrolase, EC 3.1.3.5
   H2O + IMP → Phosphate + Inosine  (cytosol)
   Genes: DS996359_1_84
   KEGG R01126; MetaNetX MNXR102030

6. Guanosine 5'-monophosphate phosphohydrolase, EC 3.1.3.5
   H2O + GMP → Phosphate + Guanosine  (cytosol)
   Genes: DS996359_1_84
   KEGG R01227; MetaNetX MNXR100381

7. Thymidylate 5'-phosphohydrolase, EC 3.1.3.5
   H2O + dTMP → Phosphate + Thymidine  (cytosol)
   Genes: DS996359_1_84
   KEGG R01569; MetaNetX MNXR102035

8. 2'-Deoxycytidine 5'-monophosphate phosphohydrolase, EC 3.1.3.5
   H2O + dCMP → Phosphate + Deoxycytidine  (cytosol)
   Genes: DS996359_1_84
   KEGG R01664; MetaNetX MNXR102033

9. 2'-Deoxyguanosine 5'-monophosphate phosphohydrolase, EC 3.1.3.5
   H2O + dGMP → Phosphate + Deoxyguanosine  (cytosol)
   Genes: DS996359_1_84
   KEGG R01968; MetaNetX MNXR102038

10. 2'-Deoxyadenosine 5'-monophosphate phosphohydrolase, EC 3.1.3.5
   H2O + dAMP → Phosphate + Deoxyadenosine  (cytosol)
   Genes: DS996359_1_84
   KEGG R02088; MetaNetX MNXR102036

11. 2'-Deoxyuridine 5'-monophosphate phosphohydrolase, EC 3.1.3.5
   H2O + dUMP → Phosphate + Deoxyuridine  (cytosol)
   Genes: DS996359_1_84
   KEGG R02102; MetaNetX MNXR102028

12. Nicotinamide ribonucleotide phosphohydrolase, EC 3.1.3.5
   H2O + Nicotinamide ribonucleotide → Phosphate + N-Ribosylnicotinamide  (cytosol)
   Genes: DS996359_1_84
   KEGG R02323; MetaNetX MNXR101970

13. Xanthosine 5'-phosphate phosphohydrolase, EC 3.1.3.5
   H2O + XMP → Phosphate + Xanthosine  (cytosol)
   Genes: DS996359_1_84
   KEGG R02719; MetaNetX MNXR102029

14. Nicotinate D-ribonucleotide phosphohydrolase, EC 3.1.3.5
   H2O + Nicotinate ribonucleotide → Phosphate + Nicotinate D-ribonucleoside  (cytosol)
   Genes: DS996359_1_84
   KEGG R03346; MetaNetX MNXR102027

15. 5'-ribonucleotide phosphohydrolase, EC 3.1.3.5
   H2O + 5'-Ribonucleotide → Phosphate + H+ + Ribonucleoside  (cytosol)
   Genes: DS996359_1_84
   KEGG R07297; MetaNetX MNXR110972

16. 5'-nucleotidase (dIMP), EC 3.1.3.5
   H2O + dIMP → Phosphate + Deoxyinosine  (cytosol)
   Genes: DS996359_1_84

Genes: DS996351_1_185, DS996359_1_10, DS996359_1_84